GCA_900200035.1 (dienerlab/2026_strain_course): pentose phosphate pathway (non-oxidative branch)
Organism: an organism or community that the file does not name
13 reactions and 6 genes.

- ribose-5-phosphate <=> D-Ribulose5-phosphate in the cytosol. D-ribose-5-phosphate aldose-ketose-isomerase (EC 5.3.1.6), encoded by FZTC01000009_1_103 or FZTC01000034_1_72.
- D-Ribulose5-phosphate <=> D-Xylulose5-phosphate in the cytosol. D-Ribulose-5-phosphate 3-epimerase (EC 5.1.3.1), encoded by FZTC01000052_1_38.
- D-fructose-6-phosphate + Glyceraldehyde3-phosphate <=> D-Xylulose5-phosphate + D-Erythrose4-phosphate in the cytosol. D-Fructose 6-phosphate:D-glyceraldehyde-3-phosphate glycolaldehyde transferase (EC 2.2.1.1), encoded by FZTC01000022_1_326 or FZTC01000034_1_90.
- Glyceraldehyde3-phosphate + Sedoheptulose7-phosphate <=> ribose-5-phosphate + D-Xylulose5-phosphate in the cytosol. Sedoheptulose-7-phosphate:D-glyceraldehyde-3-phosphate glycolaldehyde transferase (EC 2.2.1.1), encoded by FZTC01000022_1_326 or FZTC01000034_1_90.
- ribose-5-phosphate + Aminofructose 6-phosphate <=> Sedoheptulose7-phosphate + Iminoerythrose 4-phosphate in the cytosol. sedoheptulose-7-phosphate:D-glyceraldehyde-3-phosphate glycolaldehydetransferase (EC 2.2.1.1), encoded by FZTC01000022_1_326 or FZTC01000034_1_90.
- Glyceraldehyde3-phosphate + Sedoheptulose7-phosphate <=> D-fructose-6-phosphate + D-Erythrose4-phosphate in the cytosol. sedoheptulose-7-phosphate:D-glyceraldehyde-3-phosphate glyceronetransferase (EC 2.2.1.2), encoded by FZTC01000014_1_153.
- Glyceraldehyde3-phosphate + 6-O-phosphonato-beta-D-fructofuranose <=> D-Xylulose5-phosphate + D-Erythrose4-phosphate in the cytosol. beta-D-Fructose 6-phosphate:D-glyceraldehyde-3-phosphate glycolaldehyde transferase (EC 2.2.1.1), encoded by FZTC01000022_1_326 or FZTC01000034_1_90.
- TPP + D-Xylulose5-phosphate <=> Glyceraldehyde3-phosphate + 2-(1,2-Dihydroxyethyl)-TPP in the cytosol. D-xylulose-5-phosphate:thiamin diphosphate glycolaldehydetransferase (EC 2.2.1.1), encoded by FZTC01000022_1_326 or FZTC01000034_1_90.
- Glyceraldehyde3-phosphate + Sedoheptulose7-phosphate <=> D-Xylulose5-phosphate + alpha-D-Ribose 5-phosphate in the cytosol. Sedoheptulose-7-phosphate:D-glyceraldehyde-3-phosphate glycolaldehyde transferase (EC 2.2.1.1), encoded by FZTC01000022_1_326 or FZTC01000034_1_90.
- alpha-D-Ribose 5-phosphate <=> D-Ribulose5-phosphate in the cytosol. D-ribose-5-phosphate aldose-ketose-isomerase (EC 5.3.1.6), encoded by FZTC01000009_1_103 or FZTC01000034_1_72.
- Aminofructose 6-phosphate + alpha-D-Ribose 5-phosphate <=> Sedoheptulose7-phosphate + Iminoerythrose 4-phosphate in the cytosol. sedoheptulose-7-phosphate:D-glyceraldehyde-3-phosphate glycolaldehydetransferase (EC 2.2.1.1), encoded by FZTC01000022_1_326 or FZTC01000034_1_90.
- TPP + Sedoheptulose7-phosphate <=> ribose-5-phosphate + 2-(1,2-Dihydroxyethyl)-TPP in the cytosol. D-Sedoheptulose-7-phosphate:thiamin diphosphate glycolaldehydetransferase (EC 2.2.1.1), encoded by FZTC01000022_1_326 or FZTC01000034_1_90.
- TPP + Sedoheptulose7-phosphate <=> 2-(1,2-Dihydroxyethyl)-TPP + alpha-D-Ribose 5-phosphate in the cytosol. D-Sedoheptulose-7-phosphate:thiamin diphosphate glycolaldehydetransferase (EC 2.2.1.1), encoded by FZTC01000022_1_326 or FZTC01000034_1_90.